Published model iTH366: tRNA charging
Organism: an organism that the file does not name
22 reactions and 35 genes.
The model file names no subsystems; reactions are grouped by the subsystem or pathway that their identifiers have in BiGG, VMH, KEGG or MetaCyc, so a group may be only a fragment of its pathway.

- L_Arginine + ATP + tRNA_Arg → AMP + L Arginyl tRNA Arg + Diphosphate in the cytosol. Arginine-tRNA_ligase (EC 6.1.1.19), encoded by PFL0900c.
- ATP + L_Proline + tRNA_Pro → AMP + Diphosphate + L Prolyl tRNA Pro in the cytosol. Proline-tRNA_ligase (EC 6.1.1.15), encoded by PFI1240c or PFL0670c.
- L_Asparagine + ATP + tRNA_Asn → AMP + L Asparaginyl tRNA Asn + Diphosphate in the cytosol. Asparagine-tRNA_ligase (EC 6.1.1.22), encoded by PFB0525w or PFE0475w or PFE0715w.
- L_Aspartate + ATP + tRNA_Asp → AMP + L Aspartyl tRNA Asp + Diphosphate in the cytosol. Aspartate-tRNA_ligase (EC 6.1.1.12, 6.1.1.23), encoded by PFA0145c or PFE0715w.
- ATP + L_Glutamine + tRNA_Gln → AMP + L Glutaminyl tRNA Gln + Diphosphate in the cytosol. Glutamine-tRNA_ligase (EC 6.1.1.18), encoded by PF13_0170.
- ATP + Glycine + tRNA_Gly → AMP + Glycyl tRNA Gly + Diphosphate in the cytosol. glycine-tRNA_ligase (EC 6.1.1.14), encoded by PF14_0198.
- ATP + L_Serine + tRNA_SeCys → AMP + Diphosphate + L Seryl tRNA Sec in the cytosol. Serine-tRNA_ligase (EC 6.1.1.11), encoded by PF07_0073 or PFL0770w.
- Selenophosphate + L Seryl tRNA Sec → H + Phosphate + L Selenocysteinyl tRNA Sec in the cytosol. L-Seryl-tRNASec selenium transferase (EC 2.9.1.1), encoded by PFL0255c.
- ATP + L_Serine + tRNA_Ser → AMP + Diphosphate + L Seryl tRNA Ser in the cytosol. Serine-tRNA_ligase (EC 6.1.1.11), encoded by PF07_0073 or PFL0770w.
- ATP + L_Isoleucine + tRNA_Ile → AMP + L Isoleucyl tRNA Ile + Diphosphate in the cytosol. Isoleucine-tRNA_ligase (EC 6.1.1.5), encoded by PF13_0179.
- ATP + L_Leucine + tRNA_Leu → AMP + L Leucyl tRNA Leu + Diphosphate in the cytosol. Leucine-tRNA_ligase (EC 6.1.1.4), encoded by PF08_0011 or PFF1095w.
- ATP + tRNA_Val + L_Valine → AMP + Diphosphate + L Valyl tRNA Val in the cytosol. Valine-tRNA_ligase (EC 6.1.1.9), encoded by PF14_0589 or PFC0470w.
- ATP + L_Lysine + tRNA_Lys → AMP + L Lysine tRNA Lys + Diphosphate in the cytosol. Lysine-tRNA_ligase (EC 6.1.1.6), encoded by PF13_0262 or PF14_0166.
- ATP + L_Methionine + tRNA_Met → AMP + L Methionyl tRNA Met + Diphosphate in the cytosol. Methionine-tRNA_ligase (EC 6.1.1.10), encoded by PF10_0053 or PF10_0340 or PF14_0401.
- 10_Formyltetrahydrofolate + L Methionyl tRNA Met → N Formylmethionyl tRNA + H + 5 6 7 8 Tetrahydrofolate in the cytosol. methionyl-tRNA_formyltransferase (EC 2.1.2.9), encoded by MAL13P1_67.
- ATP + L_Phenylalanine + tRNA_Phe → AMP + L Phenylalanyl tRNA Phe + Diphosphate in the cytosol. Phenylalanine-tRNA_ligase (EC 6.1.1.20), encoded by PF11_0051 or PFA0480w or PFF0180w or PFL1540c.
- ATP + tRNA_Trp + L_Tryptophan → AMP + Diphosphate + L Tryptophanyl tRNA Trp in the cytosol. Tryptophan-tRNA_ligase (EC 6.1.1.2), encoded by PF13_0205 or PFL2485c.
- ATP + tRNA_Tyr + L_Tyrosine → AMP + Diphosphate + L Tyrosyl tRNA Tyr in the cytosol. Tyrosine-tRNA_ligase (EC 6.1.1.1), encoded by MAL8P1_125 or PF11_0181.
- L_Alanine + ATP + tRNA_Ala → L Alanyl tRNA Ala + AMP + Diphosphate in the cytosol. Alanine-tRNA_ligase (EC 6.1.1.7), encoded by PF13_0354.
- ATP + L_Cysteine + tRNA_Cys → AMP + L Cysteinyl tRNA Cys + Diphosphate in the cytosol. Cysteine-tRNA_ligase (EC 6.1.1.15, 6.1.1.16), encoded by PF10_0149.
- ATP + L_Histidine + tRNA_His → AMP + L Histidyl tRNA His + Diphosphate in the cytosol. Histidine-tRNA_ligase (EC 6.1.1.21), encoded by PF14_0428.
- ATP + L_Threonine + tRNA_Thr → AMP + Diphosphate + L Threonyl tRNA Thr in the cytosol. Threonine-tRNA_ligase (EC 6.1.1.3), encoded by PF11_0270.